Glutathione metabolism in Lactobacillus delbrueckii subsp. lactis
Subsystem of Lactobacillus delbrueckii subsp. lactis strain CNRZ333 (Tjmoutinho/Lactobacillus), a genome-scale metabolic model of Lactobacillus delbrueckii subsp. lactis. It holds 3 reactions and 3 genes.
The model file names no subsystems; reactions are grouped by the subsystem or pathway that their identifiers have in BiGG, VMH, KEGG or MetaCyc, so a group may be only a fragment of its pathway.

1. L-cysteinylglycine dipeptidase (rxn00650_c), EC 3.4.11.1, 3.4.11.2, 3.4.11.23
   H2O + Cys-Gly <=> Glycine + L-Cysteine  (cytosol)
   Genes: 29397_._9_._peg_._1777 or 29397_._9_._peg_._1423

2. glutathione gamma-glutamylaminopeptidase (rxn00350_c), EC 2.3.2.2, 3.4.19.13
   L-Glutamate + Cys-Gly => H2O + GSH  (cytosol)

3. Thiosulfate:thiol sulfurtransferase (rxn06060_c), EC 2.8.1.3
   2 GSH + H2S2O3 <=> H+ + Sulfite + Oxidized glutathione + H2S  (cytosol)
   Genes: 29397_._9_._peg_._1286

Genes: 29397_._9_._peg_._1777, 29397_._9_._peg_._1423, 29397_._9_._peg_._1286